A KEGG organism pathway
Organism: Exiguobacterium sp. Helios (Prokaryotes > Bacteria > Bacilli > Exiguobacterium)
Derived from the reference map by orthology, which does not show that the pathway is active here.
Only part of this genome's gene assignments is listed here.

## Genes
rpoB (HNY42_01915): DNA-directed RNA polymerase subunit beta [K03043; EC 2.7.7.6]
rpoC (HNY42_01920): DNA-directed RNA polymerase subunit beta' [K03046; EC 2.7.7.6]
HNY42_15355: DNA-directed RNA polymerase subunit delta [K03048]

Name of this pathway: RNA polymerase - Exiguobacterium sp. Helios
KEGG pathway exh03020
Class: Genetic Information Processing > Transcription
